De Novo Triacylglycerol Biosynthesis TG(i-20:0/i-13:0/i-19:0) (SMP0107503, PW108544)

Organism: Rattus norvegicus
Category: Metabolic

Reactions and transport:
1. NADH + Dihydroxyacetone phosphate + Hydrogen Ion => NAD + Glycerol 3-phosphate; catalyst: Glycerol-3-phosphate dehydrogenase [NAD(+)], cytoplasmic (Gpd1l)
2. Isoeicosanoyl-CoA + Glycerol 3-phosphate => Coenzyme A + LPA(i-20:0/0:0); catalyst: Glycerol-3-phosphate acyltransferase 2, mitochondrial (Gpat2)
3. Transport: LPA(i-20:0/0:0) [Mitochondrial Outer Membrane] => LPA(i-20:0/0:0) [Endoplasmic Reticulum Membrane]
4. LPA(i-20:0/0:0) + Isotridecanoyl-CoA => Coenzyme A + PA(i-20:0/i-13:0); catalyst: 1-acylglycerol-3-phosphate O-acyltransferase 1
5. PA(i-20:0/i-13:0) + Water => DG(i-20:0/i-13:0/0:0) + Phosphate; catalyst: Lipin 2
6. Isononadecanoyl-CoA + DG(i-20:0/i-13:0/0:0) => Coenzyme A + TG(i-20:0/i-13:0/i-19:0); catalyst: Diacylglycerol O-acyltransferase (Dgat1)

Linked pathways:
Glycolysis via Dihydroxyacetone phosphate

Proteins:
Glycerol-3-phosphate dehydrogenase [NAD(+)] (Gpd1l, D3ZAP9); Glycerol-3-phosphate acyltransferase 2, mitochondrial (Gpat2, D3ZI76); 1-acylglycerol-3-phosphate O-acyltransferase 1; Lipin 2; Diacylglycerol O-acyltransferase 1 (Dgat1, Q9ERM3)

Metabolites:
Coenzyme A; DG(i-20:0/i-13:0/0:0); Dihydroxyacetone phosphate; Glycerol 3-phosphate; Hydrogen Ion; Isoeicosanoyl-CoA; Isononadecanoyl-CoA; Isotridecanoyl-CoA; LPA(i-20:0/0:0); NAD; NADH; PA(i-20:0/i-13:0); Phosphate; TG(i-20:0/i-13:0/i-19:0); Water

Summary:
A triglyceride (TG, triacylglycerol, TAG, or triacylglyceride) is an ester derived from glycerol and three fatty acids. Triglycerides are the main constituents of body fat in humans and other animals, as well as vegetable fat. They are also present in the blood to enable the bidirectional transference of adipose fat and blood glucose from the liver, and are a major component of human skin oils (Wikipedia). De novo biosynthesis of triglycerides is also known as the phosphatidic acid pathway, and it is mainly associated with the liver and adipose tissue. All membrane-localized enzymes are coloured dark green in the image. First, dihydroxyacetone phosphate (or glycerone phosphate) from glycolysis is used by the cytosolic enzyme glycerol-3-phosphate dehydrogenase [NAD(+)] to synthesize sn-glycerol 3-phosphate. Second, the mitochondrial outer membrane enzyme glycerol-3-phosphate acyltransferase esterifies an acyl-group to the sn-1 position of sn-glycerol 3-phosphate to form 1-acyl-sn-glycerol 3-phosphate (lysophosphatidic acid or LPA). The next three steps are localized to the endoplasmic reticulum membrane. The enzyme 1-acyl-sn-glycerol-3-phosphate acyltransferase converts LPA into phosphatidic acid (1,2-diacyl-sn-glycerol 3-phosphate) by esterifying an acyl-group to the sn-2 position of the glycerol backbone. Next, magnesium-dependent phosphatidate phosphatase catalyzes the conversion of phosphatidic acid into diacylglycerol. Last, the enzyme diacylglycerol O-acyltransferase synthesizes triacylglycerol from diacylglycerol and a fatty acyl-CoA.